Tryptophan metabolism in Streptococcus mutans NLML1
Subsystem of AGORA2 Streptococcus mutans NLML1, a genome-scale metabolic model of Streptococcus mutans NLML1, version 2.01. It holds 15 reactions and 15 genes.

1. 5-Hydroxy-L-Tryptophan Decarboxy-Lyase, EC 4.1.1.28
   5-hydroxy-L-tryptophan + H+ → CO2 + Serotonin  (cytosol)
   Genes: SMU89_RS00290 or WP_002276325.1
   MetaNetX MNXR95078

2. 5-Hydroxykynurenamine Decarboxy-Lyase, EC 4.1.1.28
   5-hydroxykynurenine + H+ → 5-Hydroxykynurenamine + CO2  (cytosol)
   Genes: SMU89_RS00290 or WP_002276325.1
   MetaNetX MNXR279

3. Acetyl Coenzyme A C-Acetyltransferase, EC 2.3.1.9
   2 Acetyl-CoA ⇌ Acetoacetyl-CoA + CoA  (cytosol)
   Rhea 21039; KEGG R00238; MetaNetX MNXR95194

4. anthranilate synthase, EC 4.1.3.27
   chorismate + L-glutamine → anthranilate + L-glutamate + H+ + Pyruvate  (cytosol)
   Genes: 857114.3.368_1.peg
   MetaNetX MNXR32743

5. anthranilate phosphoribosyltransferase, EC 2.4.2.18
   anthranilate + 5-Phospho-alpha-D-ribose 1-diphosphate → Diphosphate + N-(5-Phospho-D-ribosyl)anthranilate  (cytosol)
   Genes: 857114.3.370_5.peg
   MetaNetX MNXR68365

6. phosphoribosylanthranilate isomerase, EC 5.3.1.24
   N-(5-Phospho-D-ribosyl)anthranilate ⇌ 1-(2-Carboxyphenylamino)-1-deoxy-D-ribulose 5-phosphate  (cytosol)
   Genes: 857114.3.372_6.peg
   MetaNetX MNXR4422

7. indole-3-glycerol-phosphate synthase, EC 4.1.1.48
   1-(2-Carboxyphenylamino)-1-deoxy-D-ribulose 5-phosphate + H+ → C-(3-Indolyl)-glycerol 3-phosphate + CO2 + H2O  (cytosol)
   Genes: 857114.3.371_9.peg
   MetaNetX MNXR3091

8. tryptophan synthase (indoleglycerol phosphate), EC 4.2.1.20
   C-(3-Indolyl)-glycerol 3-phosphate + L-serine → Glyceraldehyde 3-phosphate + H2O + L-tryptophan  (cytosol)
   Genes: 857114.3.373_11.peg or 857114.3.374_10.peg
   MetaNetX MNXR7565

9. (1S,2R)-1-C-(indol-3-yl)glycerol 3-phosphate, EC 4.2.1.20
   C-(3-Indolyl)-glycerol 3-phosphate ⇌ Glyceraldehyde 3-phosphate + Indole  (cytosol)
   Genes: SMU89_RS07665 and SMU89_RS07670
   MetaNetX MNXR9546

10. tryptophan synthase (indole), EC 4.2.1.122, 4.2.1.20
   Indole + L-serine → H2O + L-tryptophan  (cytosol)
   Genes: SMU89_RS07665 and SMU89_RS07670

11. L-Tryptophan Decarboxy-Lyase, EC 4.1.1.28
   H+ + L-tryptophan → CO2 + Tryptamine  (cytosol)
   Genes: WP_002276325.1 or SMU89_RS00290
   Rhea 30342; KEGG R00685; MetaNetX MNXR101250

12. anthranilate synthase 2, EC 4.1.3.27
   chorismate + Ammonium → anthranilate + H2O + H+ + Pyruvate  (cytosol)
   Genes: SMU89_RS07695 and SMU89_RS07690
   MetaNetX MNXR81688

13. 5-(2-Formylethyl)-4,6-dihydroxypicolinate: NADP+ Oxidoreductase
   5-(beta-Formylethyl)-4,6-dihydroxypicolinate + H2O + NADP+ ⇌ 5-(beta-Carboxyethyl)-4,6-dihydroxypicolinate + 2 H+ + NADPH  (cytosol)
   Genes: SMU89_RS07910 or WP_002275788.1

14. 5-(2-Formylethyl)-4,6-dihydroxypicolinate: NAD+ Oxidoreductase
   5-(beta-Formylethyl)-4,6-dihydroxypicolinate + H2O + NAD+ ⇌ 5-(beta-Carboxyethyl)-4,6-dihydroxypicolinate + 2 H+ + NADH  (cytosol)
   Genes: WP_002275788.1 or SMU89_RS07910

15. 3-Hydroxy-L-glutamate 1-carboxy-lyase
   3-Hydroxy-L-glutamate + H+ ⇌ 4-Amino-3-hydroxybutanoate + CO2  (cytosol)
   Genes: SMU89_RS00840

Genes: SMU89_RS00290, WP_002276325.1, 857114.3.370_5.peg, 857114.3.368_1.peg, SMU89_RS07695, SMU89_RS07690, SMU89_RS07910, WP_002275788.1, SMU89_RS00840, 857114.3.371_9.peg, 857114.3.372_6.peg, 857114.3.373_11.peg, 857114.3.374_10.peg, SMU89_RS07665, SMU89_RS07670